One subsystem of Path2Models BMID000000141073, a genome-scale metabolic model of Mycobacterium gilvum (strain PYR-GCK): 8 reactions and 22 genes.
The model assigns no subsystems; reactions are grouped by the KEGG pathway of their KEGG reaction, so a group may be only a fragment of its pathway. Arrows are two-way because the pipeline did not curate directions.

reaction | equation | compartment | EC | gene rule | PMID
Aromatic alcohol:NAD+ oxidoreductase | H(+) + NADH(2-) + benzaldehyde <-> benzyl alcohol + NAD(+) | intracellular | 1.1.1.1, 1.1.1.245, 1.1.1.90 | Mflv_0725 | -
toluene,NADH:oxygen oxidoreductase (1,2-hydroxylating) | H(+) + NADH(2-) + dioxygen + toluene <-> toluene-cis-1,2-dihydrodiol + NAD(+) | intracellular | 1.14.12.11 | Mflv_4591 | -
4-Methylcatechol:oxygen 1,2-oxidoreductase(decyclizing) | 2 H(+) + 3-methyl-cis,cis-muconate <-> dioxygen + 4-methylcatechol | intracellular | 1.13.11.1 | Mflv_1358 | -
dienelactone hydrolase | H2O + 3-Chloro-2-methyldienelactone <-> H(+) + 3-chloro-2-methyl-maleylacetate | intracellular | 3.1.1.45 | Mflv_3311 or Mflv_4008 | -
dienelactone hydrolase | H2O + 2-chloro-5-methyl-dienelactone <-> H(+) + 2-chloro-5-methyl-maleylacetate | intracellular | 3.1.1.-, 3.1.1.45 | Mflv_3311 or Mflv_4008 | -
3-methyl-5-oxo-2,5-dihydrofuran-2-acetate delta3-delat2-isomerase | 4-carboxylatomethyl-3-methylbut-2-en-1,4-olide(1-) <-> 4-methyl-3-oxoadipate-enol-lactone | intracellular | 5.3.3.-, 5.3.3.4, 5.5.1.- | MetaCyc_GHK8_1369_MONOMER | -
R09226 | H2O + 4-methyl-3-oxoadipate-enol-lactone <-> H(+) + 4-methyl-3-oxoadipate | intracellular | 3.1.1.-, 3.1.1.24 | MetaCyc_GHK8_1358_MONOMER | -
R05599 | H2O + (E)-2-benzylidenesuccinyl-CoA(5-) <-> 2-carboxymethyl-3-hydroxyphenylpropionyl-CoA | intracellular | 4.2.1.- | MetaCyc_GHK8_449_MONOMER or MetaCyc_GHK8_2138_MONOMER or MetaCyc_GHK8_2421_MONOMER or MetaCyc_GHK8_2448_MONOMER or MetaCyc_GHK8_2470_MONOMER or MetaCyc_GHK8_2548_MONOMER or MetaCyc_GHK8_2937_MONOMER or MetaCyc_GHK8_3168_MONOMER or MetaCyc_GHK8_3361_MONOMER or MetaCyc_GHK8_4405_MONOMER or MetaCyc_GHK8_4407_MONOMER or MetaCyc_GHK8_4408_MONOMER or MetaCyc_GHK8_4409_MONOMER or MetaCyc_GHK8_4646_MONOMER or MetaCyc_GHK8_4868_MONOMER | -

Subsystem: Toluene degradation